Peptidoglycan biosynthesis in Streptococcus sp. FDAARGOS_520
Subsystem of 2420308.3 (emmamglass/PATHGENN), a genome-scale metabolic model of Streptococcus sp. FDAARGOS_520. It holds 7 reactions and 11 genes.
The model file names no subsystems; reactions are grouped by the subsystem or pathway that their identifiers have in BiGG, VMH, KEGG or MetaCyc, so a group may be only a fragment of its pathway.
Identifiers like pdm:ADU72_1876 are KEGG genes, often of other species, which seem to stand in for this genome's matching genes.

1. Undecaprenyl-diphosphate phosphohydrolase, EC 3.6.1.27
   Bactoprenyl diphosphate + H2O → Undecaprenylphosphate + Phosphate + 2 H+  (cytosol)
   Genes: pdm:ADU72_1876 or psed:DM292_00360 or sag:SAG0138 or sag:SAG1402

2. Udpmurac(Oyl-L-Ala-D-Gamma-Glu-L-Lys-D-Ala-D-Ala):Undecaprenyl-Phosphate Phospho-N-Acetylmuramoyl-Pentapeptide-Transferase, EC 2.7.8.13
   UDPMurAc(oyl-L-Ala-D-gamma-Glu-L-Lys-D-Ala-D-Ala) + Undecaprenylphosphate ⇌ MurAc(oyl-L-Ala-D-gamma-Glu-L-Lys-D-Ala-D-Ala)-diphospho- undecaprenol + UMP  (cytosol)
   Genes: sag:SAG0288

3. Udp-N-Acetylmuramoyl-L-Alanyl-Gamma-D-Glutamyl-Meso-2,6-Diaminopimeloyl-D-Alanyl-D-Alanine:Undecaprenyl-Phosphate Phospho-N-Acetylmuramoyl-Pentapeptide-Transferase, EC 2.7.8.13
   Undecaprenylphosphate + UDP-N-acetylmuramoyl-L-alanyl-D-glutamyl-6-carboxy-L-lysyl-D-alanyl- D-alanine ⇌ Undecaprenyl-diphospho-N-acetylmuramoyl-L-alanyl-D-glutamyl-meso-2-6-diaminopimeloyl-D-alanyl-D-alanine + UMP  (cytosol)
   Genes: sag:SAG0288

4. Udp-N-Acetyl-D-Glucosamine:Undecaprenyl-Diphospho-N-Acetylmuramoyl-L-Alanyl-Gamma-D-Glutamyl-Meso-2,6-Diaminopimeloyl-D-Alanyl-D-Alanine 4-Beta-N-Acetylglucosaminlytransferase, EC 2.4.1.227
   Undecaprenyl-diphospho-N-acetylmuramoyl-L-alanyl-D-glutamyl-meso-2-6-diaminopimeloyl-D-alanyl-D-alanine + UDP-N-acetylglucosamine ⇌ Undecaprenyl-diphospho-N-acetylmuramoyl--N-acetylglucosamine-L-ala-D-glu-meso-2-6-diaminopimeloyl-D-ala-D-ala + UDP  (cytosol)
   Genes: sag:SAG0476

5. Udp-N-Acetyl-D-Glucosamine:N-Acetyl-Alpha-D-Muramyl(Oyl-L-Ala-Gamma-D-Glu-L-Lys-D-Ala-D-Ala)-Diphosphoundecaprenol 4-Beta-N-Acetylglucosaminlytransferase, EC 2.4.1.227
   UDP-N-acetylglucosamine + MurAc(oyl-L-Ala-D-gamma-Glu-L-Lys-D-Ala-D-Ala)-diphospho- undecaprenol ⇌ Undecaprenyl-diphospho-N-acetylmuramoyl-(N-acetylglucosamine)-L-alanyl-gamma-D-glutamyl-L-lysyl-D-alanyl-D-alanine + UDP  (cytosol)
   Genes: sag:SAG0476

6. Udp-N-Acetylmuramoyl-L-Alanyl-D-Glutamate:L-Lysine Gamma-Ligase (Adp-Forming), EC 6.3.2.7
   L-Lysine + ATP + UDP-N-acetylmuramoyl-L-alanyl-D-glutamate → UDP-N-acetylmuramoyl-L-alanyl-D-glutamyl-L-lysine + ADP + Phosphate + H+  (cytosol)
   Genes: sag:SAG1391

7. Udp-N-Acetylmuramoyl-L-Alanyl-D-Glutamyl-L-Lysine:Alanyl-D-Alanine Ligase (Adp-Forming), EC 6.3.2.10
   UDP-N-acetylmuramoyl-L-alanyl-D-glutamyl-L-lysine + ATP + Ala-Ala ⇌ UDP-N-acetylmuramoyl-L-alanyl-D-glutamyl-L-lysyl-D-alanyl-D-alanine + ADP + Phosphate + H+  (cytosol)
   Genes: halk:CUU95_12670 or sag:SAG0768 or hmo:HM1_1592 or slac:SKTS_14590

Genes: pdm:ADU72_1876, psed:DM292_00360, sag:SAG0138, sag:SAG1402, halk:CUU95_12670, sag:SAG0768, hmo:HM1_1592, slac:SKTS_14590, sag:SAG0288, sag:SAG0476, sag:SAG1391